phaeogem Ectocarpus sp3 FEMALE: pentachlorophenol degradation
Organism: Ectocarpus
4 reactions and 22 genes.

- H+ + 2,3,5,6-tetrachlorohydroquinone + glutathione => 2,3,5-trichloro-6-(glutathion-S-yl)-hydroquinone + chloride in the cytosol. RXN-18405, encoded by (Ecto_sp3_F_contig1212_1723_1) or (Ecto_sp3_F_contig2267_6850_1 and Ecto_sp3_F_contig2267_6851_1) or (Ecto_sp3_F_contig880_16962_1) or (Ecto_sp3_F_contig5752_13619_1) or (Ecto_sp3_F_contig1992_5886_1) or (Ecto_sp3_F_contig3941_10677_1) or (Ecto_sp3_F_contig4297_11288_1) or (Ecto_sp3_F_contig8746_16924_1) or (Ecto_sp3_F_contig11603_1355_1) or (Ecto_sp3_F_contig231_6998_1) or (Ecto_sp3_F_contig4460_11568_1) or (Ecto_sp3_F_contig7710_15871_1) or (Ecto_sp3_F_contig4108_10975_1) or (Ecto_sp3_F_contig481_12185_1) or (Ecto_sp3_F_contig6115_14115_1) or (Ecto_sp3_F_contig1688_4556_1) or (Ecto_sp3_F_contig5513_13266_1 and Ecto_sp3_F_contig2267_6850_1 and Ecto_sp3_F_contig2267_6851_1) or (Ecto_sp3_F_contig2306_6987_1) or (Ecto_sp3_F_contig33045_9504_1) or (Ecto_sp3_F_contig9540_17643_1).
- 2,3,5-trichloro-6-(glutathion-S-yl)-hydroquinone + glutathione => 2,3,6-trichlorohydroquinone + glutathione disulfide + H+ in the cytosol. RXN-18406, encoded by (Ecto_sp3_F_contig11603_1355_1) or (Ecto_sp3_F_contig1212_1723_1) or (Ecto_sp3_F_contig1212_1723_1 and Ecto_sp3_F_contig54453_13160_1) or (Ecto_sp3_F_contig54453_13160_1).
- 2,3,6-trichlorohydroquinone + glutathione => 2,6-dichloro-3-(glutathion-S-yl)-hydroquinone + chloride in the cytosol. RXN-18407, encoded by (Ecto_sp3_F_contig1212_1723_1) or (Ecto_sp3_F_contig2267_6850_1 and Ecto_sp3_F_contig2267_6851_1) or (Ecto_sp3_F_contig880_16962_1) or (Ecto_sp3_F_contig5752_13619_1) or (Ecto_sp3_F_contig1992_5886_1) or (Ecto_sp3_F_contig3941_10677_1) or (Ecto_sp3_F_contig4297_11288_1) or (Ecto_sp3_F_contig8746_16924_1) or (Ecto_sp3_F_contig11603_1355_1) or (Ecto_sp3_F_contig231_6998_1) or (Ecto_sp3_F_contig4460_11568_1) or (Ecto_sp3_F_contig7710_15871_1) or (Ecto_sp3_F_contig4108_10975_1) or (Ecto_sp3_F_contig481_12185_1) or (Ecto_sp3_F_contig6115_14115_1) or (Ecto_sp3_F_contig1688_4556_1) or (Ecto_sp3_F_contig5513_13266_1 and Ecto_sp3_F_contig2267_6850_1 and Ecto_sp3_F_contig2267_6851_1) or (Ecto_sp3_F_contig2306_6987_1) or (Ecto_sp3_F_contig33045_9504_1) or (Ecto_sp3_F_contig9540_17643_1).
- 2,6-dichloro-3-(glutathion-S-yl)-hydroquinone + glutathione => H+ + 2,6-dichlorohydroquinone + glutathione disulfide in the cytosol. RXN-18403, encoded by (Ecto_sp3_F_contig54453_13160_1) or (Ecto_sp3_F_contig11603_1355_1) or (Ecto_sp3_F_contig1212_1723_1) or (Ecto_sp3_F_contig1212_1723_1 and Ecto_sp3_F_contig54453_13160_1).